KBase model GCF_001880325.1: Transport, Inner Membrane
Organism: Thermus brockianus
14 reactions and 59 genes.
The model file names no subsystems; reactions are grouped by the subsystem or pathway that their identifiers have in BiGG, VMH, KEGG or MetaCyc, so a group may be only a fragment of its pathway.

reaction | equation | compartment | EC | gene rule | PMID
D-xylose transport via ABC system | H2O [cytosol] + ATP [cytosol] + Xylose [extracellular space] => ADP [cytosol] + Phosphate [cytosol] + H+ [cytosol] + Xylose [cytosol] | several | - | A0O31_RS11435 and A0O31_RS11430 and A0O31_RS11440 | -
Cob(1)alamin transport via ABC system | H2O [cytosol] + ATP [cytosol] + Cbl [extracellular space] => ADP [cytosol] + Phosphate [cytosol] + H+ [cytosol] + Cbl [cytosol] | several | 3.6.3.33 | A0O31_RS01630 and A0O31_RS10065 | -
ATP phosphohydrolase (glycerol-3-phosphate-importing) | H2O [cytosol] + ATP [cytosol] + Glycerol-3-phosphate [extracellular space] => ADP [cytosol] + Phosphate [cytosol] + H+ [cytosol] + Glycerol-3-phosphate [cytosol] | several | 3.6.3.20, 7.6.2.j | (A0O31_RS11540 and A0O31_RS05170 and A0O31_RS05160 and A0O31_RS12230 and A0O31_RS08795 and A0O31_RS12300) or (A0O31_RS11550 and A0O31_RS08785) | -
nonpolar-amino-acid-transporting ATPase | H2O [cytosol] + ATP [cytosol] + L-Leucine [extracellular space] => ADP [cytosol] + Phosphate [cytosol] + H+ [cytosol] + L-Leucine [cytosol] | several | 3.6.3.22 | (A0O31_RS00300 and A0O31_RS08670 and A0O31_RS00555 and A0O31_RS00425 and A0O31_RS03410 and A0O31_RS12115 and A0O31_RS01050) or (A0O31_RS12135 and A0O31_RS00570 and A0O31_RS03390 and A0O31_RS00325 and A0O31_RS01040) or (A0O31_RS12125 and A0O31_RS00560 and A0O31_RS00315 and A0O31_RS01065 and A0O31_RS08660 and A0O31_RS03400) or (A0O31_RS01055 and A0O31_RS00420 and A0O31_RS00305 and A0O31_RS03405 and A0O31_RS08645) or (A0O31_RS01045 and A0O31_RS12130 and A0O31_RS00415 and A0O31_RS00565 and A0O31_RS03395 and A0O31_RS08655 and A0O31_RS00320) or A0O31_RS08665 | -
spermidine transport via ABC system | H2O [cytosol] + ATP [cytosol] + Spermidine [extracellular space] => ADP [cytosol] + Phosphate [cytosol] + H+ [cytosol] + Spermidine [cytosol] | several | 3.6.3.31 | A0O31_RS08530 and A0O31_RS08525 and A0O31_RS08515 and A0O31_RS08520 | -
putrescine transport via ABC system | H2O [cytosol] + ATP [cytosol] + Putrescine [extracellular space] => ADP [cytosol] + Phosphate [cytosol] + H+ [cytosol] + Putrescine [cytosol] | several | 3.6.3.31 | A0O31_RS08525 and A0O31_RS08530 and A0O31_RS08515 and A0O31_RS08520 | -
ATP phosphohydrolase (disaccharide-importing) | H2O [cytosol] + ATP [cytosol] + Amylotriose [extracellular space] => ADP [cytosol] + Phosphate [cytosol] + H+ [cytosol] + Amylotriose [cytosol] | several | 3.6.3.18 | A0O31_RS05045 and A0O31_RS05040 and A0O31_RS12075 and A0O31_RS11425 and A0O31_RS05250 and A0O31_RS04035 and A0O31_RS05050 | -
Maltose-ABC transport | H2O [cytosol] + ATP [cytosol] + Maltose [extracellular space] => ADP [cytosol] + Phosphate [cytosol] + H+ [cytosol] + Maltose [cytosol] | several | 3.6.3.18, 3.6.3.19, 3.A.1.1.- | A0O31_RS05045 and A0O31_RS05040 and A0O31_RS12075 and A0O31_RS11425 and A0O31_RS05250 and A0O31_RS04035 and A0O31_RS05050 | -
manganese transport in via proton symport | Mn2+ [extracellular space] + H+ [extracellular space] => Mn2+ [cytosol] + H+ [cytosol] | several | 2.A.55.-.- | A0O31_RS11975 | -
maltohexaose transport via ABC system | H2O [cytosol] + ATP [cytosol] + Maltohexaose [extracellular space] => ADP [cytosol] + Phosphate [cytosol] + H+ [cytosol] + Maltohexaose [cytosol] | several | - | (A0O31_RS05045 and A0O31_RS05250) or (A0O31_RS04035 and A0O31_RS05050 and A0O31_RS11425 and A0O31_RS12075) or A0O31_RS05040 | -
nonpolar-amino-acid-transporting ATPase | H2O [cytosol] + ATP [cytosol] + L-Isoleucine [extracellular space] => ADP [cytosol] + Phosphate [cytosol] + H+ [cytosol] + L-Isoleucine [cytosol] | several | 3.6.3.22 | (A0O31_RS00300 and A0O31_RS03410 and A0O31_RS08670 and A0O31_RS00555 and A0O31_RS00425 and A0O31_RS12115 and A0O31_RS01050) or (A0O31_RS12135 and A0O31_RS00570 and A0O31_RS03390 and A0O31_RS00325 and A0O31_RS01040) or (A0O31_RS12125 and A0O31_RS00560 and A0O31_RS00315 and A0O31_RS01065 and A0O31_RS08660 and A0O31_RS03400) or (A0O31_RS01055 and A0O31_RS00420 and A0O31_RS00305 and A0O31_RS03405 and A0O31_RS08645) or (A0O31_RS01045 and A0O31_RS12130 and A0O31_RS00415 and A0O31_RS00565 and A0O31_RS03395 and A0O31_RS08655 and A0O31_RS00320) | -
nonpolar-amino-acid-transporting ATPase | H2O [cytosol] + ATP [cytosol] + L-Valine [extracellular space] => ADP [cytosol] + Phosphate [cytosol] + H+ [cytosol] + L-Valine [cytosol] | several | 3.6.3.22 | (A0O31_RS00300 and A0O31_RS08670 and A0O31_RS00555 and A0O31_RS00425 and A0O31_RS03410 and A0O31_RS12115 and A0O31_RS01050) or (A0O31_RS12135 and A0O31_RS00570 and A0O31_RS03390 and A0O31_RS00325 and A0O31_RS01040) or (A0O31_RS12125 and A0O31_RS00560 and A0O31_RS00315 and A0O31_RS08660 and A0O31_RS01065 and A0O31_RS03400) or (A0O31_RS01055 and A0O31_RS00420 and A0O31_RS00305 and A0O31_RS03405 and A0O31_RS08645) or (A0O31_RS01045 and A0O31_RS12130 and A0O31_RS00415 and A0O31_RS00565 and A0O31_RS03395 and A0O31_RS08655 and A0O31_RS00320) | -
thiamine transport via ABC system | H2O [cytosol] + ATP [cytosol] + Thiamin [extracellular space] => ADP [cytosol] + Phosphate [cytosol] + H+ [cytosol] + Thiamin [cytosol] | several | 7.6.2.p | A0O31_RS03120 and A0O31_RS02940 and A0O31_RS02945 | -
D-glucose transport via PEP:Pyr PTS | D-Glucose [extracellular space] + Phosphoenolpyruvate [cytosol] => Pyruvate [cytosol] + D-glucose-6-phosphate [cytosol] | several | - | - | -

Genes: A0O31_RS11435, A0O31_RS11430, A0O31_RS11440, A0O31_RS01630, A0O31_RS10065, A0O31_RS11540, A0O31_RS05170, A0O31_RS05160, A0O31_RS12230, A0O31_RS08795, A0O31_RS12300, A0O31_RS11550, A0O31_RS08785, A0O31_RS00300, A0O31_RS08670, A0O31_RS00555, A0O31_RS00425, A0O31_RS03410, A0O31_RS12115, A0O31_RS01050, A0O31_RS12135, A0O31_RS00570, A0O31_RS03390, A0O31_RS00325, A0O31_RS01040, A0O31_RS12125, A0O31_RS00560, A0O31_RS00315, A0O31_RS01065, A0O31_RS08660, A0O31_RS03400, A0O31_RS01055, A0O31_RS00420, A0O31_RS00305, A0O31_RS03405, A0O31_RS08645, A0O31_RS01045, A0O31_RS12130, A0O31_RS00415, A0O31_RS00565, A0O31_RS03395, A0O31_RS08655, A0O31_RS00320, A0O31_RS08665, A0O31_RS08530, A0O31_RS08525, A0O31_RS08515, A0O31_RS08520, A0O31_RS05045, A0O31_RS05040, A0O31_RS12075, A0O31_RS11425, A0O31_RS05250, A0O31_RS04035, A0O31_RS05050, A0O31_RS11975, A0O31_RS03120, A0O31_RS02940, A0O31_RS02945